seed.pwy32 in an organism or community that the file does not name
Subsystem of Methanothermobacter_A_sp_ (MetabioinfomicsLab/Sanguineti_2025_code), a genome-scale metabolic model of an organism or community that the file does not name. It holds 8 reactions and 5 genes.

reaction | equation | compartment | EC | gene rule | PMID
rxn00671_c0: 2-Methyl-3-oxopropanoate:NAD+ oxidoreductase (CoA-propanoylating) | NAD + CoA + 3-Oxo-2-methylpropanoate -> CO2 + NADH + Propionyl-CoA | cytosol | 1.2.1.27 | mca_mca_bin_63425_contig_75396_1886_3250 | -
rxn00806_c0: L-Leucine:2-oxoglutarate aminotransferase | 2-Oxoglutarate + L-Leucine <-> L-Glutamate + 4MOP | cytosol | 2.6.1.42 | mca_mca_bin_63425_contig_29485_2178_1285 or mca_mca_bin_63425_contig_86160_1306_2970 | -
rxn00903_c0: L-Valine:2-oxoglutarate aminotransferase | 2-Oxoglutarate + L-Valine <-> L-Glutamate + 3-Methyl-2-oxobutanoate | cytosol | 2.6.1.42 | mca_mca_bin_63425_contig_29485_2178_1285 or mca_mca_bin_63425_contig_86160_1306_2970 | -
rxn01575_c0: L-Isoleucine:2-oxoglutarate aminotransferase | 2-Oxoglutarate + L-Isoleucine <-> L-Glutamate + 3MOP | cytosol | 2.6.1.42 | mca_mca_bin_63425_contig_29485_2178_1285 or mca_mca_bin_63425_contig_86160_1306_2970 | -
rxn00988_c0: Acetoacetate:CoA ligase (AMP-forming) | ATP + CoA + Acetoacetate -> H+ + PPi + AMP + Acetoacetyl-CoA | cytosol | 6.2.1.16 | mca_mca_bin_63425_contig_128959_365_2260 | -
rxn02424_c0: 3-Oxopropanoate:NAD+ oxidoreductase (decarboxylating, CoA-acetylating) | H2O + NAD + CoA + 3-Oxo-2-methylpropanoate -> H+ + NADH + H2CO3 + Propionyl-CoA | cytosol | 1.2.1.27 | mca_mca_bin_63425_contig_75396_1886_3250 | -
rxn02889_c0: 3-Methylcrotonoyl-CoA:carbon-dioxide ligase (ADP-forming) | ATP + H2CO3 + Dimethylacryloyl-CoA -> H+ + ADP + Phosphate + 3-Methylglutaconyl-CoA | cytosol | 6.4.1.4 | mca_mca_bin_63425_contig_136172_4919_3012 | -
rxn15094_c0: (S)-Methylmalonate semialdehyde:NAD+ oxidoreductase (CoA-propanoylating) | NAD + CoA + (2S)-2-methyl-3-oxopropanoate -> CO2 + NADH + Propionyl-CoA | cytosol | 1.2.1.27 | mca_mca_bin_63425_contig_75396_1886_3250 | -